Carbon metabolism - Corynebacterium geronticis
KEGG pathway cgk01200
Organism: Corynebacterium geronticis (Prokaryotes > Bacteria > Actinomycetota > Corynebacterium)
The steps and any description are KEGG's general ones. This genome's genes are matched to them by orthology.
Class: Pathway map

[Pentose phosphate pathway (Pentose phosphate cycle) (module M00004, complete in this genome)]
Step 1: beta-D-Glucose 6-phosphate => D-Glucono-1,5-lactone 6-phosphate. beta-D-Glucose 6-phosphate + NADP+ <=> D-Glucono-1,5-lactone 6-phosphate + NADPH + H+ (R02736, EC 1.1.1.363, 1.1.1.49). Catalysed by glucose-6-phosphate 1-dehydrogenase: zwf (CGERO_05870). Alternatively: beta-D-Glucose 6-phosphate + NAD+ <=> D-Glucono-1,5-lactone 6-phosphate + NADH + H+ (R10907, EC 1.1.1.363). Catalysed by glucose-6-phosphate 1-dehydrogenase: zwf.
Step 2: D-Glucono-1,5-lactone 6-phosphate => 6-Phospho-D-gluconate. D-Glucono-1,5-lactone 6-phosphate + H2O <=> 6-Phospho-D-gluconate (R02035, EC 3.1.1.31). Catalysed by 6-phosphogluconolactonase: pgl (CGERO_05880).
Step 3: 6-Phospho-D-gluconate => D-Ribulose 5-phosphate. 6-Phospho-D-gluconate + NADP+ <=> D-Ribulose 5-phosphate + CO2 + NADPH + H+ (R01528, EC 1.1.1.44). Catalysed by 6-phosphogluconate dehydrogenase: gndA (CGERO_05410). Alternatively: 6-Phospho-D-gluconate + NAD+ <=> D-Ribulose 5-phosphate + CO2 + NADH + H+ (R10221, EC 1.1.1.343). Catalysed by 6-phosphogluconate dehydrogenase: gndA.
Step 4: D-Ribulose 5-phosphate <=> D-Xylulose 5-phosphate (R01529, EC 5.1.3.1). Catalysed by ribulose-phosphate 3-epimerase: rpe (CGERO_05950).
Step 5: From the product of step 3: D-Ribulose 5-phosphate <=> D-Ribose 5-phosphate. D-Ribose 5-phosphate <=> D-Ribulose 5-phosphate (R01056, EC 5.3.1.6). Catalysed by ribose 5-phosphate isomerase B: rpiB (CGERO_08325).
Step 6: D-Ribose 5-phosphate + D-Xylulose 5-phosphate <=> Sedoheptulose 7-phosphate + D-Glyceraldehyde 3-phosphate. Sedoheptulose 7-phosphate + D-Glyceraldehyde 3-phosphate <=> D-Ribose 5-phosphate + D-Xylulose 5-phosphate (R01641, EC 2.2.1.1). Catalysed by transketolase: tkt (CGERO_05860).
Step 7: Sedoheptulose 7-phosphate + D-Glyceraldehyde 3-phosphate <=> D-Erythrose 4-phosphate + D-Fructose 6-phosphate (R08575, EC 2.2.1.2). Catalysed by transaldolase: tal (CGERO_05865).
Step 8: D-Erythrose 4-phosphate + D-Xylulose 5-phosphate <=> D-Fructose 6-phosphate + D-Glyceraldehyde 3-phosphate. D-Fructose 6-phosphate + D-Glyceraldehyde 3-phosphate <=> D-Erythrose 4-phosphate + D-Xylulose 5-phosphate (R01067, EC 2.2.1.1). Catalysed by transketolase: tkt.
Step 9: D-Fructose 6-phosphate <=> alpha-D-Glucose 6-phosphate. alpha-D-Glucose 6-phosphate <=> D-Fructose 6-phosphate (R13199, EC 5.3.1.9). Catalysed by glucose-6-phosphate isomerase: pgi (CGERO_03425).
Step 10: alpha-D-Glucose 6-phosphate <=> beta-D-Glucose 6-phosphate (R02739, EC 5.3.1.9). Catalysed by glucose-6-phosphate isomerase: pgi.

[Glycolysis (Embden-Meyerhof pathway), glucose => pyruvate (module M00001, complete in this genome)]
Step 1: alpha-D-Glucose => alpha-D-Glucose 6-phosphate. ATP + alpha-D-Glucose <=> ADP + alpha-D-Glucose 6-phosphate (R01786, EC 2.7.1.2). Catalysed by glucokinase: glkA (CGERO_07450), nagK (CGERO_09000). Alternatively: Polyphosphate + alpha-D-Glucose <=> Polyphosphate + alpha-D-Glucose 6-phosphate (R02189, EC 2.7.1.63). Catalysed by polyphosphate glucokinase: ppgK (CGERO_06375).
Step 2: alpha-D-Glucose 6-phosphate <=> D-Fructose 6-phosphate. Reaction R13199 (pgi), as in step 9 of module M00004.
Step 3: D-Fructose 6-phosphate => D-Fructose 1,6-bisphosphate. ATP + D-Fructose 6-phosphate <=> ADP + D-Fructose 1,6-bisphosphate (R00756, EC 2.7.1.11). Catalysed by ATP-dependent phosphofructokinase / diphosphate-dependent phosphofructokinase: pfkA (CGERO_04790).
Step 4: D-Fructose 1,6-bisphosphate <=> Glycerone phosphate + D-Glyceraldehyde 3-phosphate (R01068, EC 4.1.2.13). Catalysed by fructose-bisphosphate aldolase, class II: fba (CGERO_01350).
Step 5: Glycerone phosphate <=> D-Glyceraldehyde 3-phosphate. D-Glyceraldehyde 3-phosphate <=> Glycerone phosphate (R01015, EC 5.3.1.1). Catalysed by triosephosphate isomerase (TIM): tpiA (CGERO_05890).
Step 6: D-Glyceraldehyde 3-phosphate <=> 3-Phospho-D-glyceroyl phosphate. D-Glyceraldehyde 3-phosphate + Orthophosphate + NAD+ <=> 3-Phospho-D-glyceroyl phosphate + NADH + H+ (R01061, EC 1.2.1.12). Catalysed by glyceraldehyde 3-phosphate dehydrogenase (phosphorylating): gap1 (CGERO_03700), gap2 (CGERO_05900).
Step 7: 3-Phospho-D-glyceroyl phosphate <=> 3-Phospho-D-glycerate. ATP + 3-Phospho-D-glycerate <=> ADP + 3-Phospho-D-glyceroyl phosphate (R01512, EC 2.7.2.3). Catalysed by phosphoglycerate kinase: pgk (CGERO_05895).
Step 8: 3-Phospho-D-glycerate <=> 2-Phospho-D-glycerate. 2-Phospho-D-glycerate <=> 3-Phospho-D-glycerate (R01518, EC 5.4.2.11). Catalysed by 2,3-bisphosphoglycerate-dependent phosphoglycerate mutase: gpmA (CGERO_09775).
Step 9: 2-Phospho-D-glycerate <=> Phosphoenolpyruvate. 2-Phospho-D-glycerate <=> Phosphoenolpyruvate + H2O (R00658, EC 4.2.1.11). Catalysed by enolase 1/2/3: eno (CGERO_03800).
Step 10: Phosphoenolpyruvate => Pyruvate. ATP + Pyruvate <=> ADP + Phosphoenolpyruvate (R00200, EC 2.7.1.40). Catalysed by pyruvate kinase: pyk (CGERO_07105).

[Citrate cycle (TCA cycle, Krebs cycle) (module M00009, complete in this genome)]
Step 1: Acetyl-CoA + Oxaloacetate <=> Citrate. Citrate + CoA <=> Acetyl-CoA + H2O + Oxaloacetate (R00351, EC 2.3.3.1). Catalysed by citrate synthase: gltA1 (CGERO_03270).
Step 2: Citrate => Isocitrate. Citrate <=> cis-Aconitate + H2O (R01325, EC 4.2.1.3). Catalysed by aconitate hydratase: acn (CGERO_05735). Then: Isocitrate <=> cis-Aconitate + H2O (R01900, EC 4.2.1.3). Catalysed by aconitate hydratase: acn. Alternatively: Citrate <=> Isocitrate (R01324, EC 4.2.1.3). Catalysed by aconitate hydratase: acn.
Step 3: Isocitrate => 2-Oxoglutarate. Isocitrate + NADP+ <=> Oxalosuccinate + NADPH + H+ (R01899, EC 1.1.1.42). Catalysed by isocitrate dehydrogenase: icd (CGERO_02425). Then: Oxalosuccinate <=> 2-Oxoglutarate + CO2 (R00268, EC 1.1.1.42). Catalysed by isocitrate dehydrogenase: icd. Alternatively: Isocitrate + NADP+ <=> 2-Oxoglutarate + CO2 + NADPH + H+ (R00267, EC 1.1.1.42). Catalysed by isocitrate dehydrogenase: icd.
Step 4: 2-Oxoglutarate + Enzyme N6-(lipoyl)lysine => [Dihydrolipoyllysine-residue succinyltransferase] S-succinyldihydrolipoyllysine. 2-Oxoglutarate + Thiamin diphosphate <=> 3-Carboxy-1-hydroxypropyl-ThPP + CO2 (R00621, EC 1.2.4.2). Catalysed by multifunctional 2-oxoglutarate metabolism enzyme: odhA (CGERO_04305). Then: 3-Carboxy-1-hydroxypropyl-ThPP + Enzyme N6-(lipoyl)lysine <=> [Dihydrolipoyllysine-residue succinyltransferase] S-succinyldihydrolipoyllysine + Thiamin diphosphate (R03316, EC 1.2.4.2). Catalysed by multifunctional 2-oxoglutarate metabolism enzyme: odhA. Alternatively: 2-Oxoglutarate + Enzyme N6-(lipoyl)lysine <=> [Dihydrolipoyllysine-residue succinyltransferase] S-succinyldihydrolipoyllysine + CO2 (R01700, EC 1.2.4.2). Catalysed by multifunctional 2-oxoglutarate metabolism enzyme: odhA.
Step 5: [Dihydrolipoyllysine-residue succinyltransferase] S-succinyldihydrolipoyllysine => Succinyl-CoA + Enzyme N6-(dihydrolipoyl)lysine. Succinyl-CoA + Enzyme N6-(dihydrolipoyl)lysine <=> CoA + [Dihydrolipoyllysine-residue succinyltransferase] S-succinyldihydrolipoyllysine (R02570, EC 2.3.1.61). Catalysed by multifunctional 2-oxoglutarate metabolism enzyme: odhA.
Step 6: Enzyme N6-(dihydrolipoyl)lysine => Enzyme N6-(lipoyl)lysine. Enzyme N6-(dihydrolipoyl)lysine + NAD+ <=> Enzyme N6-(lipoyl)lysine + NADH + H+ (R07618, EC 1.8.1.4). Catalysed by dihydrolipoyl dehydrogenase: lpd (CGERO_09860).
Step 7: Succinyl-CoA <=> Succinate. Succinyl-CoA + Acetate <=> Acetyl-CoA + Succinate (R10343, EC 2.8.3.18). Catalysed by succinyl-CoA:acetate CoA-transferase: cat1 (CGERO_02115).
Step 8: Succinate <=> Fumarate. Quinone + Succinate <=> Hydroquinone + Fumarate (R02164, EC 1.3.5.1). Catalysed by succinate dehydrogenase flavoprotein subunit: frdA (CGERO_09840); succinate dehydrogenase iron-sulfur subunit: frdB (CGERO_09835); succinate dehydrogenase cytochrome b subunit: CGERO_09845.
Step 9: Fumarate <=> (S)-Malate. (S)-Malate <=> Fumarate + H2O (R01082, EC 4.2.1.2). Catalysed by fumarate hydratase, class II: fumC (CGERO_04005).
Step 10: (S)-Malate => Oxaloacetate. (S)-Malate + NAD+ <=> Oxaloacetate + NADH + H+ (R00342, EC 1.1.1.37). Catalysed by malate dehydrogenase: mdh (CGERO_08275). Alternatively: (S)-Malate + Quinone <=> Oxaloacetate + Hydroquinone (R00361, EC 1.1.5.4). Catalysed by malate dehydrogenase (quinone): mqo (CGERO_06825).

[Glycine cleavage system (module M00621, complete in this genome)]
Step 1: Glycine + Lipoylprotein <=> [Protein]-S8-aminomethyldihydrolipoyllysine + CO2 (R03425, EC 1.4.4.2). Catalysed by glycine cleavage system P protein (glycine dehydrogenase): gcvP (CGERO_07545).
Step 2: [Protein]-S8-aminomethyldihydrolipoyllysine + Tetrahydrofolate <=> Dihydrolipoylprotein + 5,10-Methylenetetrahydrofolate + Ammonia (R04125, EC 2.1.2.10). Catalysed by glycine cleavage system T protein (aminomethyltransferase): gcvT (CGERO_07550).
Step 3: Dihydrolipoylprotein => Lipoylprotein. Dihydrolipoylprotein + NAD+ <=> Lipoylprotein + NADH + H+ (R03815, EC 1.8.1.4). Catalysed by dihydrolipoyl dehydrogenase: lpd.
Step 4: From the substrate of step 2: Glycine + Tetrahydrofolate => Ammonia + 5,10-Methylenetetrahydrofolate. Glycine + Tetrahydrofolate + NAD+ <=> 5,10-Methylenetetrahydrofolate + Ammonia + CO2 + NADH + H+ (R01221, EC 1.4.1.27). Catalysed by glycine cleavage system P protein (glycine dehydrogenase): gcvP; dihydrolipoyl dehydrogenase: lpd; glycine cleavage system T protein (aminomethyltransferase): gcvT; glycine cleavage system H protein: gcvH (CGERO_07555).

[Serine biosynthesis, glycerate-3P => serine (module M00020, complete in this genome)]
Step 1: 3-Phospho-D-glycerate => 3-Phosphonooxypyruvate. 3-Phospho-D-glycerate + NAD+ <=> 3-Phosphonooxypyruvate + NADH + H+ (R01513, EC 1.1.1.95). Catalysed by D-3-phosphoglycerate dehydrogenase / 2-oxoglutarate reductase: serA (CGERO_04875).
Step 2: 3-Phosphonooxypyruvate => O-Phospho-L-serine. O-Phospho-L-serine + 2-Oxoglutarate <=> 3-Phosphonooxypyruvate + L-Glutamate (R04173, EC 2.6.1.52). Catalysed by phosphoserine aminotransferase: serC (CGERO_03265).
Step 3: O-Phospho-L-serine => L-Serine. O-Phospho-L-serine + H2O <=> L-Serine + Orthophosphate (R00582, EC 3.1.3.3). Catalysed by phosphoserine phosphatase: serB1 (CGERO_08555).

[Propanoyl-CoA metabolism, propanoyl-CoA => succinyl-CoA (module M00741, complete in this genome)]
Step 1: Propanoyl-CoA => (S)-Methylmalonyl-CoA. ATP + Propanoyl-CoA + HCO3- <=> ADP + Orthophosphate + (S)-Methylmalonyl-CoA (R01859, EC 6.4.1.3). Catalysed by acetyl-CoA/propionyl-CoA/long-chain acyl-CoA carboxylase, biotin carboxylase, biotin carboxyl carrier protein: accC (CGERO_02540); propionyl-CoA/long-chain acyl-CoA carboxylase carboxyl transferase subunit: accD2 (CGERO_02590), accD3 (CGERO_02610); acyl-CoA carboxylase epsilon subunit: CGERO_02585.
Step 2: (S)-Methylmalonyl-CoA => (R)-Methylmalonyl-CoA. (R)-Methylmalonyl-CoA <=> (S)-Methylmalonyl-CoA (R02765, EC 5.1.99.1). Catalysed by methylmalonyl-CoA/ethylmalonyl-CoA epimerase: CGERO_04665.
Step 3: (R)-Methylmalonyl-CoA <=> Succinyl-CoA (R00833, EC 5.4.99.2). Catalysed by methylmalonyl-CoA mutase: mutB (CGERO_05670), mutA (CGERO_05675).

[Cysteine biosynthesis, serine => cysteine (module M00021, complete in this genome)]
Step 1: L-Serine => O-Acetyl-L-serine. L-Serine + Acetyl-CoA <=> O-Acetyl-L-serine + CoA (R00586, EC 2.3.1.30). Catalysed by serine O-acetyltransferase: cysE (CGERO_02155).
Step 2: O-Acetyl-L-serine + Hydrogen sulfide => L-Cysteine. O-Acetyl-L-serine + Hydrogen sulfide <=> L-Cysteine + Acetate (R00897, EC 2.5.1.47). Catalysed by cysteine synthase: cysK1 (CGERO_02160).

[Phosphate acetyltransferase-acetate kinase pathway, acetyl-CoA => acetate (module M00579, complete in this genome)]
Step 1: Acetyl-CoA <=> Acetyl phosphate. Acetyl-CoA + Orthophosphate <=> CoA + Acetyl phosphate (R00230, EC 2.3.1.8). Catalysed by phosphate acetyltransferase: pta (CGERO_01445).
Step 2: Acetyl phosphate <=> Acetate. ATP + Acetate <=> ADP + Acetyl phosphate (R00315, EC 2.7.2.1). Catalysed by acetate kinase: ackA (CGERO_01450).

[Reductive pentose phosphate cycle (Calvin cycle) (module M00165, partly present)]
Step 1: CO2 + D-Ribulose 1,5-bisphosphate => 3-Phospho-D-glycerate. Reaction R00024. No gene is listed for this step.
Step 2: 3-Phospho-D-glycerate <=> 3-Phospho-D-glyceroyl phosphate. Reaction R01512 (pgk), as in step 7 of module M00001.
Step 3: 3-Phospho-D-glyceroyl phosphate <=> D-Glyceraldehyde 3-phosphate. Reaction R01061 (gap1, gap2), as in step 6 of module M00001.
Step 4: D-Glyceraldehyde 3-phosphate <=> Glycerone phosphate. Reaction R01015 (tpiA), as in step 5 of module M00001.
Step 5: D-Glyceraldehyde 3-phosphate + Glycerone phosphate <=> D-Fructose 1,6-bisphosphate. Reaction R01068 (fba), as in step 4 of module M00001.
Step 6: D-Fructose 1,6-bisphosphate => D-Fructose 6-phosphate. D-Fructose 1,6-bisphosphate + H2O <=> D-Fructose 6-phosphate + Orthophosphate (R00762, EC 3.1.3.11). Catalysed by fructose-1,6-bisphosphatase II: glpX (CGERO_04010).
Step 7: D-Fructose 6-phosphate + D-Glyceraldehyde 3-phosphate <=> D-Erythrose 4-phosphate + D-Xylulose 5-phosphate. Reaction R01067 (tkt), as in step 8 of module M00004.
Step 8: D-Erythrose 4-phosphate + Glycerone phosphate => Sedoheptulose 1,7-bisphosphate. Sedoheptulose 1,7-bisphosphate <=> Glycerone phosphate + D-Erythrose 4-phosphate (R01829, EC 4.1.2.13). Catalysed by fructose-bisphosphate aldolase, class II: fba.
Step 9: From the product of step 7: D-Erythrose 4-phosphate + D-Fructose 6-phosphate <=> Sedoheptulose 7-phosphate + D-Glyceraldehyde 3-phosphate. Reaction R08575 (tal), as in step 7 of module M00004.
Step 10: From the product of step 8: Sedoheptulose 1,7-bisphosphate => Sedoheptulose 7-phosphate. Reaction R01845. No gene is listed for this step.
Step 11: Sedoheptulose 7-phosphate + D-Glyceraldehyde 3-phosphate <=> D-Ribose 5-phosphate + D-Xylulose 5-phosphate. Reaction R01641 (tkt), as in step 6 of module M00004.
Step 12: D-Ribose 5-phosphate <=> D-Ribulose 5-phosphate. Reaction R01056 (rpiB), as in step 5 of module M00004.
Step 13: From the product of step 11: D-Xylulose 5-phosphate <=> D-Ribulose 5-phosphate. Reaction R01529 (rpe), as in step 4 of module M00004.
Step 14: D-Ribulose 5-phosphate => D-Ribulose 1,5-bisphosphate. Reaction R01523. No gene is listed for this step.

[Further reactions]
Acetyl-CoA => Malonyl-CoA. ATP + Acetyl-CoA + HCO3- <=> ADP + Orthophosphate + Malonyl-CoA (R00742, EC 6.4.1.2). Catalysed by acetyl-CoA/propionyl-CoA/long-chain acyl-CoA carboxylase, biotin carboxylase, biotin carboxyl carrier protein: accC.
(S)-3-Hydroxybutanoyl-CoA <=> Acetoacetyl-CoA. (S)-3-Hydroxybutanoyl-CoA + NAD+ <=> Acetoacetyl-CoA + NADH + H+ (R01975, EC 1.1.1.35). Catalysed by 3-hydroxyacyl-CoA dehydrogenase: fadN (CGERO_05780).
Acetoacetyl-CoA <=> Acetyl-CoA. 2 Acetyl-CoA <=> CoA + Acetoacetyl-CoA (R00238, EC 2.3.1.9). Catalysed by acetyl-CoA C-acetyltransferase: fadI (CGERO_01895), bktB (CGERO_05785).
(2S)-Ethylmalonyl-CoA <=> (2R)-Ethylmalonyl-CoA (R09979, EC 5.1.99.1). Catalysed by methylmalonyl-CoA/ethylmalonyl-CoA epimerase: CGERO_04665.
Pyruvate => Oxaloacetate. ATP + Pyruvate + HCO3- <=> ADP + Orthophosphate + Oxaloacetate (R00344, EC 6.4.1.1). Catalysed by pyruvate carboxylase: cfiB (CGERO_02515).
Hydrogen peroxide => Oxygen. 2 Hydrogen peroxide <=> Oxygen + 2 H2O (R00009, EC 1.11.1.6). Catalysed by catalase: katA (CGERO_10135).
Glycine => L-Serine. 5,10-Methylenetetrahydrofolate + Glycine + H2O <=> Tetrahydrofolate + L-Serine (R00945, EC 2.1.2.1). Catalysed by glycine hydroxymethyltransferase: glyA1 (CGERO_03955).
Formate + Tetrahydrofolate => 10-Formyltetrahydrofolate. Tetrahydrofolate + Formate + ATP <=> ADP + Orthophosphate + 10-Formyltetrahydrofolate (R00943, EC 6.3.4.3). Catalysed by formate--tetrahydrofolate ligase: fhs (CGERO_05585).
10-Formyltetrahydrofolate => 5,10-Methenyltetrahydrofolate. 5,10-Methenyltetrahydrofolate + H2O <=> 10-Formyltetrahydrofolate + H+ (R01655, EC 3.5.4.9). Catalysed by methylenetetrahydrofolate dehydrogenase (NADP+) / methenyltetrahydrofolate cyclohydrolase: folD (CGERO_02400).
5,10-Methenyltetrahydrofolate => 5,10-Methylenetetrahydrofolate. 5,10-Methylenetetrahydrofolate + NADP+ <=> 5,10-Methenyltetrahydrofolate + NADPH (R01220, EC 1.5.1.5). Catalysed by methylenetetrahydrofolate dehydrogenase (NADP+) / methenyltetrahydrofolate cyclohydrolase: folD.
5,10-Methylenetetrahydrofolate => 5-Methyltetrahydrofolate. 5-Methyltetrahydrofolate + NAD+ <=> 5,10-Methylenetetrahydrofolate + NADH + H+ (R07168, EC 1.5.1.54). Catalysed by methylenetetrahydrofolate reductase (NADH): metF (CGERO_07400).
Propanoyl-CoA => Propenoyl-CoA. Propanoyl-CoA + Oxygen <=> Propenoyl-CoA + Hydrogen peroxide (R12356, EC 1.3.3.6). Catalysed by acyl-CoA oxidase: mmgC1 (CGERO_01890).
D-Ribose 5-phosphate <=> 5-Phospho-alpha-D-ribose 1-diphosphate. ATP + D-Ribose 5-phosphate <=> AMP + 5-Phospho-alpha-D-ribose 1-diphosphate (R01049, EC 2.7.6.1). Catalysed by ribose-phosphate pyrophosphokinase: prs (CGERO_03750).
(Z)-But-2-ene-1,2,3-tricarboxylate <=> (2S,3R)-3-Hydroxybutane-1,2,3-tricarboxylate. (2S,3R)-3-Hydroxybutane-1,2,3-tricarboxylate <=> (Z)-But-2-ene-1,2,3-tricarboxylate + H2O (R04425, EC 4.2.1.99). Catalysed by aconitate hydratase A / 2-methylisocitrate dehydratase: acn.
Pyruvate => Acetyl-CoA. Pyruvate + CoA + NAD+ <=> Acetyl-CoA + CO2 + NADH + H+ (R00209, EC 1.2.1.104). Catalysed by pyruvate dehydrogenase E1 component: aceE (CGERO_07770); dihydrolipoyl dehydrogenase: lpd; pyruvate dehydrogenase E2 component (dihydrolipoyllysine-residue acetyltransferase): aceF (CGERO_07540).
Butanoyl-CoA => Crotonoyl-CoA. Butanoyl-CoA + FAD <=> FADH2 + Crotonoyl-CoA (R01175, EC 1.3.3.6). Catalysed by acyl-CoA oxidase: mmgC1.
2-Oxoglutarate => Succinyl-CoA. 2-Oxoglutarate + CoA + NAD+ <=> Succinyl-CoA + CO2 + NADH + H+ (R08549, EC 1.2.1.105). Catalysed by dihydrolipoyl dehydrogenase: lpd; multifunctional 2-oxoglutarate metabolism enzyme: odhA.
alpha-D-Glucose 6-phosphate <=> beta-D-Fructose 6-phosphate (R02740, EC 5.3.1.9). Catalysed by glucose-6-phosphate isomerase: pgi.
L-Serine => Ammonia + Pyruvate. L-Serine <=> Pyruvate + Ammonia (R00220, EC 4.3.1.17, 4.3.1.19). Catalysed by L-serine dehydratase: sdaB (CGERO_06135); threonine dehydratase: ilvA (CGERO_07240).
D-Gluconic acid => 6-Phospho-D-gluconate. ATP + D-Gluconic acid <=> ADP + 6-Phospho-D-gluconate (R01737, EC 2.7.1.12). Catalysed by gluconokinase: gntK (CGERO_10545).

[Modules complete in this genome]
Serine biosynthesis, glycerate-3P => serine (M00020)
Cysteine biosynthesis, serine => cysteine (M00021)
Citrate cycle, first carbon oxidation, oxaloacetate => 2-oxoglutarate (M00010)
Citrate cycle, second carbon oxidation, 2-oxoglutarate => oxaloacetate (M00011)
Glycolysis, core module involving three-carbon compounds (M00002)
Pentose phosphate pathway (Pentose phosphate cycle) (M00004)
PRPP biosynthesis, ribose-5P => PRPP (M00005)
Pentose phosphate pathway, oxidative phase, glucose-6P => ribulose-5P (M00006)
Glycolysis (Embden-Meyerhof pathway), glucose => pyruvate (M00001)
Pentose phosphate pathway, non-oxidative phase, fructose-6P => ribose-5P (M00007)
Citrate cycle (TCA cycle, Krebs cycle) (M00009)
Propanoyl-CoA metabolism, propanoyl-CoA => succinyl-CoA (M00741)
Glycine cleavage system (M00621)
Phosphate acetyltransferase-acetate kinase pathway, acetyl-CoA => acetate (M00579)
Pyruvate oxidation, pyruvate => acetyl-CoA (M00307)
